One subsystem of GCA_000020225.1 (dienerlab/2026_strain_course), a genome-scale metabolic model of an organism or community that the file does not name: 4 reactions and 2 genes.

reaction | equation | compartment | EC | gene rule | PMID
L-glutamate-5-semialdehyde:NADP+ 5-oxidoreductase (phosphorylating) | H+ + NADPH + L-Glutamyl 5-phosphate → Phosphate + NADP + L-Glutamate5-semialdehyde | cytosol | 1.2.1.41 | CP001071_1_531 | -
L-glutamate 5-semialdehyde dehydratase (spontaneous) | L-Glutamate5-semialdehyde → H2O + H+ + 1-Pyrroline-5-carboxylate | cytosol | - | - | -
(S)-4-Amino-5-oxopentanoate:NADP+ 5-oxidoreductase | NADPH + L-Glutamyl 1-phosphate → Phosphate + NADP + L-Glutamate1-semialdehyde | cytosol | 1.2.1.41 | CP001071_1_531 | -
proline oxidase | L-Proline + Ubiquinone-8 → H+ + 1-Pyrroline-5-carboxylate + Ubiquinol-8 | cytosol | 1.5.5.2 | CP001071_1_2076 | -

Subsystem: L-proline biosynthesis I